pair7_40-310REF (csiro/PLUM): Purine and Pyrimidine Biosynthesis
Organism: Pseudomonas aeruginosa PAO1
3 reactions and 2 genes.
The model file names no subsystems; reactions are grouped by the subsystem or pathway that their identifiers have in BiGG, VMH, KEGG or MetaCyc, so a group may be only a fragment of its pathway.

1. adenylosuccinate synthetase (ADSS_i), EC 6.3.4.4
   L-Aspartate + GTP + IMP → N6-(1,2-Dicarboxyethyl)-AMP + GDP + Phosphate + 2 H+  (cytosol)
   Genes: purA [PA4938]

2. phosphoribosylaminoimidazolecarboxamide formyltransferase (AICART), EC 2.1.2.3
   10-Formyltetrahydrofolate + 5-Amino-1-(5-Phospho-D-ribosyl)imidazole-4-carboxamide ⇌ 5-Formamido-1-(5-phospho-D-ribosyl)imidazole-4-carboxamide + 5,6,7,8-Tetrahydrofolate  (cytosol)
   Genes: purH [PA4854]

3. Adenylosuccinate synthase (ADSS), EC 6.3.4.4
   L-Aspartate + GTP + IMP → N6-(1,2-Dicarboxyethyl)-AMP + GDP + 2 H+ + Phosphate  (cytosol)
   Rhea http://identifiers.org/rhea/15753, http://identifiers.org/rhea/15754

Genes: purA, purH